Cardiolipin Biosynthesis CL(16:0/i-18:0/a-21:0/a-21:0) (SMP0639830)

Organism: Rattus norvegicus
Category: Metabolite Pathway / Metabolic
Propagated by homology from SMP0208983

Description
Cardiolipin (CL) is an important component of the inner mitochondrial membrane where it constitutes about 20% of the total lipid composition. It is essential for the optimal function of numerous enzymes that are involved in mitochondrial energy metabolism (Wikipedia). Cardiolipin biosynthesis occurs mainly in the mitochondria, but there also exists an alternative synthesis route for CDP-diacylglycerol that takes place in the endoplasmic reticulum. This second route may supplement this pathway. All membrane-localized enzymes are coloured dark green in the image. First, dihydroxyacetone phosphate (or glycerone phosphate) from glycolysis is used by the cytosolic enzyme glycerol-3-phosphate dehydrogenase [NAD(+)] to synthesize sn-glycerol 3-phosphate. Second, the mitochondrial outer membrane enzyme glycerol-3-phosphate acyltransferase esterifies an acyl-group to the sn-1 position of sn-glycerol 3-phosphate to form 1-acyl-sn-glycerol 3-phosphate (lysophosphatidic acid or LPA). Third, the enzyme 1-acyl-sn-glycerol-3-phosphate acyltransferase converts LPA into phosphatidic acid (PA or 1,2-diacyl-sn-glycerol 3-phosphate) by esterifying an acyl-group to the sn-2 position of the glycerol backbone. PA is then transferred to the inner mitochondrial membrane to continue cardiolipin synthesis. Fourth, magnesium-dependent phosphatidate cytidylyltransferase catalyzes the conversion of PA into CDP-diacylglycerol. Fifth, CDP-diacylglycerol--glycerol-3-phosphate 3-phosphatidyltransferase synthesizes phosphatidylglycerophosphate (PGP). Sixth, phosphatidylglycerophosphatase and protein-tyrosine phosphatase dephosphorylates PGP to form phosphatidylglycerol (PG). Last, cardiolipin synthase catalyzes the synthesis of cardiolipin by transferring a phosphatidyl group from a second CDP-diacylglycerol to PG. It requires a divalent metal cation cofactor.

References
PMID 15057822, PMID 22673903, PMID 15489334, PMID 15632090